Model Exported from COBRA Toolbox (HaijiaoShi/BIM): Glycolysis / Gluconeogenesis
Organism: an organism or community that the file does not name
35 reactions and 59 genes.
The model file names no subsystems; reactions are grouped by the subsystem or pathway that their identifiers have in BiGG, VMH, KEGG or MetaCyc, so a group may be only a fragment of its pathway.

1. pyruvate dehydrogenase complex (No1) (PDH_No1), EC 1.2.1, 1.2.1.51, 1.2.4.1
   pmet_PDH + 0.05346 prot_AOT13_RS00765 => Acetyl-CoA + CO2 + NADH  (cytosol)
   Genes: RTMO00827 or RTMO00137 or RTMO00828 or RTMO03630 or RTMO03629 or RTMO01601 or RTMO04026 or RTMO00832 or RTMO01152 or RTMO00831 or RTMO00139 or RTMO00135 or RTMO00138

2. pyruvate dehydrogenase complex (No2) (PDH_No2), EC 1.2.1, 1.2.1.51, 1.2.4.1
   pmet_PDH + 0.05346 prot_AOT13_RS00765 => Acetyl-CoA + CO2 + NADH  (cytosol)
   Genes: RTMO00827 or RTMO00137 or RTMO00828 or RTMO03630 or RTMO03629 or RTMO01601 or RTMO04026 or RTMO00832 or RTMO01152 or RTMO00831 or RTMO00139 or RTMO00135 or RTMO00138

3. pyruvate dehydrogenase complex (No3) (PDH_No3), EC 1.2.1, 1.2.1.51, 1.2.4.1
   0.0090119 prot_AOT13_RS08300 + pmet_PDH => Acetyl-CoA + CO2 + NADH  (cytosol)
   Genes: RTMO00827 or RTMO00137 or RTMO00828 or RTMO03630 or RTMO03629 or RTMO01601 or RTMO04026 or RTMO00832 or RTMO01152 or RTMO00831 or RTMO00139 or RTMO00135 or RTMO00138

4. pyruvate dehydrogenase complex (No4) (PDH_No4), EC 1.2.1, 1.2.1.51, 1.2.4.1
   pmet_PDH + 0.16469 prot_AOT13_RS10945 => Acetyl-CoA + CO2 + NADH  (cytosol)
   Genes: RTMO00827 or RTMO00137 or RTMO00828 or RTMO03630 or RTMO03629 or RTMO01601 or RTMO04026 or RTMO00832 or RTMO01152 or RTMO00831 or RTMO00139 or RTMO00135 or RTMO00138

5. pyruvate dehydrogenase complex (No5) (PDH_No5), EC 1.2.1, 1.2.1.51, 1.2.4.1
   pmet_PDH + 0.014242 prot_AOT13_RS16365 => Acetyl-CoA + CO2 + NADH  (cytosol)
   Genes: RTMO00827 or RTMO00137 or RTMO00828 or RTMO03630 or RTMO03629 or RTMO01601 or RTMO04026 or RTMO00832 or RTMO01152 or RTMO00831 or RTMO00139 or RTMO00135 or RTMO00138

6. ATP:alpha-D-glucose-1-phosphate adenylyltransferase (No1) (GLGC_No1), EC 2.7.7.27
   ATP + D-Glucose + 0.31786 prot_AOT13_RS18745 => ADP-glucose + Pyrophosphate  (cytosol)
   Genes: RTMO03215 or RTMO03214

7. Starch synthase (ADPGlc) (No1) (GLCS1_No1), EC 2.4.1.21
   2 ADP-glucose + H2O + 0.09433 prot_AOT13_RS18735 => 2 ADP + 2 H+ + Starch  (cytosol)
   Genes: RTMO06163

8. D-phosphoglycerate 2,3-phosphomutase (No1) (PGM_No1), EC 5.4.2.1, 5.4.2.11, 5.4.2.12
   pmet_PGM + 0.67972 prot_GTHT12_00895 => 3-Phospho-D-glycerate  (cytosol)
   Genes: RTMO02320

9. D-phosphoglycerate 2,3-phosphomutase (reversible) (PGM_REV), EC 5.4.2.1, 5.4.2.11, 5.4.2.12
   3-Phospho-D-glycerate => 2-Phospho-D-glycerate  (cytosol)
   Genes: RTMO02320

10. 2-phospho-D-glycerate hydro-lyase (phosphoenolpyruvate-forming) (ENO), EC 4.2.1.11
   2-Phospho-D-glycerate => H2O + Phosphoenolpyruvate  (cytosol)
   Genes: RTMO02318

11. ATP:pyruvate 2-O-phosphotransferase (No1) (PYK_No1), EC 2.7.1.40
   ADP + Phosphoenolpyruvate + 0.0025254 prot_AOT13_RS18170 => ATP + Pyruvate  (cytosol)
   Genes: RTMO02253

12. (S)-Lactate:NAD+ oxidoreductase (reversible) (No1) (LDH_L_REV_No1), EC 1.1.1.27
   H+ + NADH + Pyruvate + 0.017221 prot_AOT13_RS05985 => (S)-Lactate + NAD+  (cytosol)
   Genes: RTMO04782 or RTMO04783

13. (S)-Lactate:NAD+ oxidoreductase (No1) (LDH_L_No1), EC 1.1.1.27
   (S)-Lactate + NAD+ + 0.014851 prot_AOT13_RS05985 => H+ + NADH + Pyruvate  (cytosol)
   Genes: RTMO04782 or RTMO04783

14. 2-phospho-D-glycerate hydro-lyase (phosphoenolpyruvate-forming) (reversible) (No1) (ENO_REV_No1), EC 4.2.1.11
   H2O + Phosphoenolpyruvate + 0.045481 prot_AOT13_RS19825 => 2-Phospho-D-glycerate  (cytosol)
   Genes: RTMO02318

15. ATP:3-phospho-D-glycerate 1-phosphotransferase (No1) (PGK_No1), EC 2.7.2.3
   3-Phospho-D-glycerate + ATP + H+ + 0.016567 prot_AOT13_RS00760 => 3-Phospho-D-glyceroyl + ADP  (cytosol)
   Genes: RTMO02322

16. ATP:3-phospho-D-glycerate 1-phosphotransferase (reversible) (PGK_REV), EC 2.7.2.3
   3-Phospho-D-glyceroyl + ADP => 3-Phospho-D-glycerate + ATP + H+  (cytosol)
   Genes: RTMO02322

17. D-phosphoglycerate 2,3-phosphomutase (No2) (PGM_No2), EC 5.4.2.1, 5.4.2.11, 5.4.2.12
   pmet_PGM + 0.12309 prot_AOT13_RS19830 => 3-Phospho-D-glycerate  (cytosol)
   Genes: RTMO02320

18. D-phosphoglycerate 2,3-phosphomutase (No3) (PGM_No3), EC 5.4.2.1, 5.4.2.11, 5.4.2.12
   pmet_PGM + 0.12309 prot_AOT13_RS19830 => 3-Phospho-D-glycerate  (cytosol)
   Genes: RTMO02320

19. Hexokinase (D-glucose:ATP) (No1) (HEX1_No1), EC 2.7.1.1, 2.7.1.2
   D-Glucose + Protein N(pi)-phospho-L-histidine + 0.017452 prot_AOT13_RS08110 => Glucose 6-phosphate + prohis  (cytosol)
   Genes: RTMO01045 or RTMO01762 or RTMO01651 or RTMO01418 or RTMO01653 or RTMO01493 or RTMO01633 or RTMO02850 or RTMO00292 or RTMO02653 or RTMO01785 or RTMO01763 or RTMO02849 or RTMO00973 or RTMO02649 or RTMO01416 or RTMO01652 or RTMO03198 or RTMO01415 or RTMO00881 or RTMO01492 or RTMO03200 or RTMO00511 or RTMO00506 or RTMO02812 or RTMO03199 or RTMO01417 or RTMO02809 or RTMO02654 or RTMO01761

20. D-glucose-6-phosphate aldose-ketose-isomerase (reversible) (No1) (PGI_REV_No1), EC 5.3.1.9
   Glucose 6-phosphate + 0.43943 prot_AOT13_RS00055 => D-Fructose 6-phosphate  (cytosol)
   Genes: RTMO03139 or RTMO02767

21. D-glucose-6-phosphate aldose-ketose-isomerase (PGI), EC 5.3.1.9
   D-Fructose 6-phosphate => Glucose 6-phosphate  (cytosol)
   Genes: RTMO03139 or RTMO02767

22. ATP:D-fructose-6-phosphate 1-phosphotransferase (No1) (PFK_No1), EC 2.7.1.11
   ATP + D-Fructose 6-phosphate + 0.010744 prot_AOT13_RS18175 => ADP + D-Fructose  (cytosol)
   Genes: RTMO05024

23. D-fructose-1,6-bisphosphate D-glyceraldehyde-3-phosphate-lyase (glycerone-phosphate-forming) (No1) (FBA_No1), EC 4.1.2.13
   D-Fructose + 4.9505 prot_AOT13_RS03645 => Glyceronephosphate + Glyceraldehyde 3-phosphate  (cytosol)
   Genes: RTMO03967

24. D-glyceraldehyde-3-phosphate aldose-ketose-isomerase (No1) (TPI_No1), EC 5.3.1.1
   Glyceronephosphate + 0.0059415 prot_AOT13_RS00755 => Glyceraldehyde 3-phosphate  (cytosol)
   Genes: RTMO02321

25. glyceraldehyde-3-phosphate dehydrogenase (GAPD), EC 1.2.1.12, 1.2.1.59
   Glyceraldehyde 3-phosphate + NAD+ + Orthophosphate => 3-Phospho-D-glyceroyl + NADH  (cytosol)
   Genes: RTMO06185

26. D-glyceraldehyde-3-phosphate aldose-ketose-isomerase (reversible) (TPI_REV), EC 5.3.1.1
   Glyceraldehyde 3-phosphate => Glyceronephosphate  (cytosol)
   Genes: RTMO02321

27. D-fructose-1,6-bisphosphate D-glyceraldehyde-3-phosphate-lyase (glycerone-phosphate-forming) (reversible) (No1) (FBA_REV_No1), EC 4.1.2.13
   Glyceronephosphate + Glyceraldehyde 3-phosphate + 0.40607 prot_AOT13_RS03645 => D-Fructose  (cytosol)
   Genes: RTMO03967

28. beta-D-Fructose 1,6-bisphosphate 1-phosphohydrolase (No1) (FBP_No1), EC 3.1.3.11
   D-Fructose + H2O + 0.3724 prot_AOT13_RS03660 => D-Fructose 6-phosphate + H+ + Orthophosphate  (cytosol)
   Genes: RTMO03964

29. dihydrolipoylprotein:NAD+ oxidoreductase (No1) (GCCc_No1), EC 1.8.1.4
   Dihydrolipoylprotein + NAD+ + 0.018539 prot_AOT13_RS16365 => H+ + Lipoylprotein + NADH  (cytosol)
   Genes: RTMO00135 or RTMO01152 or RTMO00827

30. ATP:alpha-D-glucose 6-phosphotransferase (R01786)
   alpha-D-Glucose + ATP => ADP + g6p_A  (cytosol)

31. ATP:alpha-D-glucose 6-phosphotransferase (reversible) (R01786_REV)
   ADP + g6p_A => alpha-D-Glucose + ATP  (cytosol)

32. D-glucose 1-epimerase (R01602)
   alpha-D-Glucose => beta-D-Glucose;  (cytosol)

33. ATP:beta-D-glucose 6-phosphotransferase (R01600)
   beta-D-Glucose; + ATP => ADP + g6p_B  (cytosol)

34. ATP:beta-D-glucose 6-phosphotransferase (reversible) (R01600_REV)
   ADP + g6p_B => beta-D-Glucose; + ATP  (cytosol)

35. D-glucose 1-epimerase (reversible) (R01602_REV)
   beta-D-Glucose; => alpha-D-Glucose  (cytosol)

Genes: RTMO02318, RTMO03139, RTMO02767, RTMO06185, RTMO02321, RTMO02322, RTMO02320, RTMO02253, RTMO00827, RTMO00137, RTMO00828, RTMO03630, RTMO03629, RTMO01601, RTMO04026, RTMO00832, RTMO01152, RTMO00831, RTMO00139, RTMO00135, RTMO00138, RTMO04782, RTMO04783, RTMO03215, RTMO03214, RTMO03967, RTMO01045, RTMO01762, RTMO01651, RTMO01418, RTMO01653, RTMO01493, RTMO01633, RTMO02850, RTMO00292, RTMO02653, RTMO01785, RTMO01763, RTMO02849, RTMO00973, RTMO02649, RTMO01416, RTMO01652, RTMO03198, RTMO01415, RTMO00881, RTMO01492, RTMO03200, RTMO00511, RTMO00506, RTMO02812, RTMO03199, RTMO01417, RTMO02809, RTMO02654, RTMO01761, RTMO05024, RTMO03964, RTMO06163